A KEGG organism pathway
Organism: Leifsonia xyli subsp. cynodontis DSM 46306 (Prokaryotes > Bacteria > Actinomycetota > Leifsonia)
Genes are placed on KEGG's reference pathway by orthology. The organism may not use every step.

[Reactions]
* Succinate + Quinone => Fumarate + Hydroquinone. Quinone + Succinate <=> Hydroquinone + Fumarate (R02164, EC 1.3.5.1). Catalysed by succinate dehydrogenase flavoprotein subunit: O159_04600; succinate dehydrogenase iron-sulfur subunit: O159_04590; succinate dehydrogenase cytochrome b subunit: O159_04620; succinate dehydrogenase membrane anchor subunit: O159_04610.

[Other genes on the map]
* O159_19640: NADH dehydrogenase, type 2 [K03885; EC 1.6.5.9]
* O159_16050: Rieske iron-sulfur component of ubiQ-cytB reductase [K03890; EC 7.1.1.8]
* O159_16060: ubiquinol-cytochrome C reductase cytochrome B subunit [K03891; EC 7.1.1.8]
* O159_16040: ubiquinol-cytochrome C reductase cytochrome C subunit [K03889; EC 7.1.1.8]
* O159_12750: protoheme IX farnesyltransferase [K02257; EC 2.5.1.141]
* O159_16090: hypothetical protein [K27109; EC 7.1.1.9]
* O159_16030: cytochrome C oxidase subunit III [K02276; EC 7.1.1.9]
* O159_16100: cytochrome C oxidase subunit I [K02274; EC 7.1.1.9]
* O159_16110: cytochrome C oxidase subunit II [K02275; EC 7.1.1.9]
* O159_12770: cytochrome oxidase assembly protein [K02259; EC 1.17.99.9]
* O159_14490: cytochrome D ubiquinol oxidase subunit I [K00425; EC 7.1.1.7]
* O159_14480: cytochrome D ubiquinol oxidase subunit II [K00426; EC 7.1.1.7]
* O159_20190: ATP synthase F0F1 subunit alpha [K02111; EC 7.1.2.2, 7.2.2.1]
* O159_20170: ATP synthase F0F1 subunit beta [K02112; EC 7.1.2.2, 7.2.2.1]
* O159_20180: ATP synthase F0F1 subunit gamma [K02115]
* O159_20200: ATP synthase F0F1 subunit delta [K02113]
* O159_20160: ATP synthase F0F1 subunit epsilon [K02114]
* O159_20230: ATP synthase F0F1 subunit A [K02108]
* O159_20210: ATP synthase F0F1 subunit B [K02109]
* O159_20220: ATP synthase, C chain [K02110]
* O159_03510: inorganic pyrophosphatase [K01507; EC 3.6.1.1]

The pathway described above: Oxidative phosphorylation - Leifsonia xyli subsp. cynodontis DSM 46306
KEGG pathway lxy00190
Class: Metabolism > Energy metabolism

[Modules complete in this genome]
* Succinate dehydrogenase, prokaryotes (M00149)
* Cytochrome bc1 complex respiratory unit (M00151)
* Cytochrome c oxidase, prokaryotes (M00155)
* F-type ATPase, prokaryotes and chloroplasts (M00157)
